One subsystem of AGORA 1.03 Eggerthella sp. 1_3_56FAA, a genome-scale metabolic model of Eggerthella sp. 1_3_56FAA: 3 reactions and 2 genes.

1. Dimethylallyltranstransferase, EC 2.5.1.1
   Dimethylallyl diphosphate + Isopentenyl diphosphate => Geranyl diphosphate + Diphosphate  (cytosol)
   Genes: 665943.3.peg.1896

2. Geranyltranstransferase, EC 2.5.1.10
   Geranyl diphosphate + Isopentenyl diphosphate => Farnesyl diphosphate + Diphosphate  (cytosol)
   Genes: 665943.3.peg.1896

3. Farnesyltranstransferase, EC 2.5.1.29
   Farnesyl diphosphate + Isopentenyl diphosphate => 2-trans,6-trans,10-trans-geranylgeranyl diphosphate(3-) + Diphosphate  (cytosol)
   Genes: 665943.3.peg.2619

Genes: 665943.3.peg.1896, 665943.3.peg.2619

Subsystem: Cholesterol metabolism